Alternate Carbon source in an organism or community that the file does not name
Subsystem of SRR9220106.asm1 (Gibbons-Lab/2021_microbiome_course_data), a genome-scale metabolic model of an organism or community that the file does not name. It holds 3 reactions and 5 genes.
The model file names no subsystems; reactions are grouped by the subsystem or pathway that their identifiers have in BiGG, VMH, KEGG or MetaCyc, so a group may be only a fragment of its pathway.

reaction | equation | compartment | EC | gene rule | PMID
D Galactosamine transport via PEPPyr  periplasm | D Galactosamine C6H13NO5 [periplasm] + Phosphoenolpyruvate [cytosol] => D Galactosamine 6 phosphate C6H14NO8P [cytosol] + Pyruvate [cytosol] | several | - | k141_234_132 and k141_234_133 and k141_234_138 | -
N Acetyl D Galactosamine 6 phosphate isomerase | D Galactosamine 6 phosphate C6H14NO8P + H2O => Ammonium + D-Tagatose 6-phosphate | cytosol | 5.3.1.- | k141_234_131 | -
Raffinose hydrolase | H2O + Raffinose => D-Fructose + Melibiose | periplasm | 3.2.1.26 | k141_590_658 | -